One subsystem of 55583.0 (lanl/friendlyNets), a genome-scale metabolic model of Dehalobacter restrictus: 5 reactions and 1 gene.
The model file names no subsystems; reactions are grouped by the subsystem or pathway that their identifiers have in BiGG, VMH, KEGG or MetaCyc, so a group may be only a fragment of its pathway.

1. Biotin:CoA ligase (AMP-forming), EC 6.2.1.11, 6.3.4.10, 6.3.4.11
   BIOT + ATP -> PPi + Biotinyl-5-AMP  (cytosol)
   Genes: WP_158208574.1

2. Biotinyl-5'-AMP:apo-[carboxylase] ligase (AMP-forming), EC 6.3.4.10, 6.3.4.11, 6.3.4.15
   Biotinyl-5-AMP + Apo-[carboxylase] <-> AMP + H+ + Holo-[carboxylase]  (cytosol)
   Genes: WP_158208574.1

3. pimelyl-[acyl-carrier protein] methyl ester hydrolase, EC 3.1.1.85
   O-[S-(6-methoxycarbonylhexanoyl)pantetheine-4'-phosphoryl]-L-serine(1-) residue + H2O -> 7-Hydroxy-7-oxoheptanoyl-[acyl-carrier protein] + Methanol  (cytosol)

4. RXN-11484, EC 2.3.1.47
   L-Alanine + H+ + 7-Hydroxy-7-oxoheptanoyl-[acyl-carrier protein] -> CO2 + 8-Amino-7-oxononanoate + ACP  (cytosol)

5. S-Adenosyl-L-methionine:8-amino-7-oxononanoate aminotransferase, EC 2.6.1.62
   8-Amino-7-oxononanoate + S-Adenosyl-L-methionine -> 7-8-Diaminononanoate + S-Adenosyl-4-methylthio-2-oxobutanoate  (cytosol)

Subsystem: Biotin metabolism